One subsystem of KBase model GCF_000013885.1, a genome-scale metabolic model of Nitrobacter hamburgensis X14: 11 reactions and 13 genes.
The model file names no subsystems; reactions are grouped by the subsystem or pathway that their identifiers have in BiGG, VMH, KEGG or MetaCyc, so a group may be only a fragment of its pathway.

reaction | equation | compartment | EC | gene rule | PMID
D-Gluconate:(acceptor) 2-oxidoreductase | FAD + H+ + GLCN ⇌ 2-Dehydro-D-gluconate + FADH2 | cytosol | 1.1.99.3 | NHAM_RS21680 | -
ATP:D-Gluconate 6-phosphotransferase | ATP + GLCN ⇌ ADP + H+ + 6-Phospho-D-gluconate | cytosol | 2.7.1.12 | NHAM_RS16770 | -
6-Phospho-D-gluconate:NADP+ 2-oxidoreductase (decarboxylating) | NADP + 6-Phospho-D-gluconate → NADPH + CO2 + D-Ribulose5-phosphate | cytosol | 1.1.1.351, 1.1.1.44 | NHAM_RS16755 | -
D-ribose-5-phosphate aldose-ketose-isomerase | ribose-5-phosphate ⇌ D-Ribulose5-phosphate | cytosol | 5.3.1.6 | NHAM_RS07560 | -
D-Ribulose-5-phosphate 3-epimerase | D-Ribulose5-phosphate ⇌ D-Xylulose5-phosphate | cytosol | 5.1.3.1 | NHAM_RS13405 | -
D-Xylulose 5-phosphate D-glyceraldehyde-3-phosphate-lyase (adding phosphate; acetyl-phosphate-forming) | Phosphate + D-Xylulose5-phosphate → H2O + Glyceraldehyde3-phosphate + Acetylphosphate | cytosol | 4.1.2.22, 4.1.2.9 | NHAM_RS22295 and NHAM_RS09680 | -
sedoheptulose-7-phosphate:D-glyceraldehyde-3-phosphate glyceronetransferase | Glyceraldehyde3-phosphate + Sedoheptulose7-phosphate ⇌ D-fructose-6-phosphate + D-Erythrose4-phosphate | cytosol | 2.2.1.2 | NHAM_RS16750 | -
Sedoheptulose-7-phosphate:D-glyceraldehyde-3-phosphate glycolaldehyde transferase | Glyceraldehyde3-phosphate + Sedoheptulose7-phosphate ⇌ ribose-5-phosphate + D-Xylulose5-phosphate | cytosol | 2.2.1.1 | NHAM_RS18120 | -
ATP:D-ribose-5-phosphate diphosphotransferase | ATP + ribose-5-phosphate ⇌ AMP + H+ + PRPP | cytosol | 2.7.6.1 | NHAM_RS09700 and NHAM_RS15860 | -
beta-D-Glucose-6-phosphate:NADP+ 1-oxoreductase | NADP + beta-D-Glucose 6-phosphate ⇌ NADPH + H+ + 6-phospho-D-glucono-1-5-lactone | cytosol | 1.1.1.49 | NHAM_RS16760 | -
6-Phospho-D-glucono-1,5-lactone lactonohydrolase | H2O + 6-phospho-D-glucono-1-5-lactone → H+ + 6-Phospho-D-gluconate | cytosol | 3.1.1.31 | NHAM_RS16765 | -

Genes: NHAM_RS07560, NHAM_RS13405, NHAM_RS16765, NHAM_RS16750, NHAM_RS09700, NHAM_RS15860, NHAM_RS16755, NHAM_RS21680, NHAM_RS22295, NHAM_RS09680, NHAM_RS18120, NHAM_RS16770, NHAM_RS16760

Subsystem: Pentose phosphate pathway